# Cardiolipin Biosynthesis CL(16:1(9Z)/20:2(11Z,14Z)/18:4(6Z,9Z,12Z,15Z)/16:1(9Z)) (SMP0284990)

Organism: Mus musculus
Category: Metabolite Pathway / Metabolic

## Summary
Cardiolipin (CL) is an important component of the inner mitochondrial membrane where it constitutes about 20% of the total lipid composition. It is essential for the optimal function of numerous enzymes that are involved in mitochondrial energy metabolism (Wikipedia). Cardiolipin biosynthesis occurs mainly in the mitochondria, but there also exists an alternative synthesis route for CDP-diacylglycerol that takes place in the endoplasmic reticulum. This second route may supplement this pathway. All membrane-localized enzymes are coloured dark green in the image. First, dihydroxyacetone phosphate (or glycerone phosphate) from glycolysis is used by the cytosolic enzyme glycerol-3-phosphate dehydrogenase [NAD(+)] to synthesize sn-glycerol 3-phosphate. Second, the mitochondrial outer membrane enzyme glycerol-3-phosphate acyltransferase esterifies an acyl-group to the sn-1 position of sn-glycerol 3-phosphate to form 1-acyl-sn-glycerol 3-phosphate (lysophosphatidic acid or LPA). Third, the enzyme 1-acyl-sn-glycerol-3-phosphate acyltransferase converts LPA into phosphatidic acid (PA or 1,2-diacyl-sn-glycerol 3-phosphate) by esterifying an acyl-group to the sn-2 position of the glycerol backbone. PA is then transferred to the inner mitochondrial membrane to continue cardiolipin synthesis. Fourth, magnesium-dependent phosphatidate cytidylyltransferase catalyzes the conversion of PA into CDP-diacylglycerol. Fifth, CDP-diacylglycerol--glycerol-3-phosphate 3-phosphatidyltransferase synthesizes phosphatidylglycerophosphate (PGP). Sixth, phosphatidylglycerophosphatase and protein-tyrosine phosphatase dephosphorylates PGP to form phosphatidylglycerol (PG). Last, cardiolipin synthase catalyzes the synthesis of cardiolipin by transferring a phosphatidyl group from a second CDP-diacylglycerol to PG. It requires a divalent metal cation cofactor.

## Proteins
Glycerol-3-phosphate dehydrogenase [NAD(+)], cytoplasmic (Gpd1, P13707); Glycerol-3-phosphate dehydrogenase [NAD(+)], cytoplasmic (Gpd1, Q5DTS5); 1-Acyl-sn-glycerol-3-phosphate acyltransferase epsilon (Agpat5, Q9D1E8); 1-acyl-sn-glycerol-3-phosphate acyltransferase epsilon (Agpat5, Q8CGN6); Phosphatidate cytidylyltransferase 2 (Cds2, Q99L43); Phosphatidate cytidylyltransferase 2 (Cds2, Q6NSU1); CDP-diacylglycerol--glycerol-3-phosphate 3-phosphatidyltransferase, mitochondrial (Pgs1, Q8BHF7); CDP-diacylglycerol--glycerol-3-phosphate 3-phosphatidyltransferase, mitochondrial (Pgs1, Q8R4R7); Phosphatidylglycerophosphatase and protein-tyrosine phosphatase 1 (Ptpmt1, Q66GT5); Phosphatidylglycerophosphatase and protein-tyrosine phosphatase 1 (Ptpmt1, Q9D622); Glycerol-3-phosphate acyltransferase; Cardiolipin synthase

## Genes in the diagram
Gpam, Crls1

## Metabolites
Coenzyme A; Cytidine monophosphate; Cytidine triphosphate; Dihydroxyacetone phosphate; Eicosadienoyl-CoA; Glycerol 3-phosphate; Hydrogen Ion; LysoPA(16:1(9Z)/0:0); NAD; NADH; PA(16:1(9Z)/20:2(11Z,14Z)); PG(16:0/16:0); Phosphate; Pyrophosphate; Water

## Reactions among these elements
1. Dihydroxyacetone phosphate + NADH => Glycerol 3-phosphate + NAD; catalyst: Glycerol-3-phosphate dehydrogenase [NAD(+)], cytoplasmic (Gpd1)
2. LysoPA(16:1(9Z)/0:0) + Eicosadienoyl-CoA => Coenzyme A + PA(16:1(9Z)/20:2(11Z,14Z)); catalyst: 1-Acyl-sn-glycerol-3-phosphate acyltransferase epsilon

## References
PMID 3027100, PMID 3755721, PMID 3015943, PMID 1721057, PMID 16682971, PMID 16141072